lactate fermentation to acetate, CO2 and hydrogen (Desulfovibrionales) in an organism or community that the file does not name
Subsystem of myb71 (jotech/gapseq), a genome-scale metabolic model of an organism or community that the file does not name. It holds 5 reactions and 6 genes.

reaction | equation | compartment | EC | gene rule | PMID
rxn00145_c0: (S)-Lactate:ferricytochrome-c 2-oxidoreductase | 2 Cytochrome c3+ + L-Lactate => 2 H+ + Pyruvate + 2 Cytochrome c2+ | cytosol | 1.1.2.3 | MYb71_1_1958 or MYb71_2_796 | -
rxn15020_c0: (R)-Lactate:ferricytochrome-c-553 2-oxidoreductase | D-Lactate + 2 Ferricytochrome c-553 <=> Pyruvate + 2 Ferrocytochrome c-553 | cytosol | 1.1.2.5 | MYb71_2_1728 | -
rxn00173_c0: acetyl-CoA:phosphate acetyltransferase | Phosphate + Acetyl-CoA <=> CoA + Acetylphosphate | cytosol | 2.3.1.8 | MYb71_2_1379 or MYb71_2_699 | -
rxn00225_c0: ATP:acetate phosphotransferase | ATP + Acetate <=> ADP + Acetylphosphate | cytosol | 2.7.2.1 | MYb71_2_648 | -
rxn00985_c0: ATP:propanoate phosphotransferase | ATP + Propionate <=> ADP + Propionyl phosphate | cytosol | 2.7.2.15, 2.7.2.1 | MYb71_2_648 | -

Genes: MYb71_1_1958, MYb71_2_796, MYb71_2_1379, MYb71_2_699, MYb71_2_648, MYb71_2_1728